# Two-component system - Chlamydia pneumoniae AR39
KEGG pathway cpa02020
Organism: Chlamydia pneumoniae AR39 (Prokaryotes > Bacteria > Chlamydiota > Chlamydia)
The steps and any description are KEGG's general ones. This genome's genes are matched to them by orthology.
Class: Environmental Information Processing > Signal transduction

[Interactions and regulation (reference wiring, genes placed by orthology)]
* D-Glucose 6-phosphate is linked to CP_0082 [uhpC] (relation type not given).
* Acetoacetate is linked to CP_0164 [atoS] (relation type not given).
* CP_0164 [atoS] activates CP_0162 [atoC] by phosphorylation.

[Genes]
* CP_0877: serine protease, HtrA/DegQ/DegS family [K04771; EC 3.4.21.107]
* CP_0395: RNA polymerase sigma factor, sigma-70 family [K02405]
* CP_0329: chromosomal replication initiator protein DnaA [K02313]
* CP_0449: chromosomal replication initiator protein DnaA [K02313]
* CP_0082: GlpT/PgpT/UhpT family protein [K07783]
* CP_0164: sensor histidine kinase [K07710; EC 2.7.13.3]
* CP_0162: sigma-54 dependent response regulator [K07714]
* CP_1101: RNA polymerase sigma factor, sigma-54 family [K03092]
* CP_0672: cytochrome [K00425; EC 7.1.1.7]
* ubiquinol: oxidase, subunit I [K00425, K00426; EC 7.1.1.7, 7.1.1.7]
* CP_0671: cytochrome [K00426; EC 7.1.1.7]
